355276.3 (emmamglass/PATHGENN): Benzoate degradation
Organism: Leptospira borgpetersenii serovar Hardjo-bovis str. L550
5 reactions and 7 genes.
The model file names no subsystems; reactions are grouped by the subsystem or pathway that their identifiers have in BiGG, VMH, KEGG or MetaCyc, so a group may be only a fragment of its pathway.
Identifiers like vcp:H9L18_12175 are KEGG genes, often of other species, which seem to stand in for this genome's matching genes.

reaction | equation | compartment | EC | gene rule | PMID
3-hydroxypimeloyl-CoA:NAD+ oxidoreductase | 3-Hydroxypimelyl-CoA + NAD <=> 3-Ketopimelyl-CoA + NADH + H+ | cytosol | 1.1.1.259 | vcp:H9L18_12175 or cbw:RR42_s3042 | -
dicarboxylate 3oxoacyl-coa thiolase (c7:0) | 3-Ketopimelyl-CoA + CoA <=> Glutaryl-CoA + Acetyl-CoA | cytosol | 2.3.1.- | lmay:DPV73_04530 or lbj:LBJ_1020 | -
4-Carboxymuconolactone carboxy-lyase | 4-Carboxymuconolactone + H+ => 3-oxoadipate-enol-lactone + CO2 | cytosol | 4.1.1.44 | fad:CDH04_06500 | -
4-Carboxymethylbut-3-en-4-olide enol-lactonohydrolase | 3-oxoadipate-enol-lactone + H2O <=> 3-Oxoadipate + H+ | cytosol | 3.1.1.24 | pmy:Pmen_1295 | -
2-Hydroxymuconate-Semialdehyde Formylhydrolase | 2-Hydroxymuconic semialdehyde + H2O => Formate + H+ + Oxopent-4-enoate | cytosol | 3.7.1.9 | masw:AM586_18645 | -

Genes: lmay:DPV73_04530, lbj:LBJ_1020, vcp:H9L18_12175, cbw:RR42_s3042, fad:CDH04_06500, pmy:Pmen_1295, masw:AM586_18645